One subsystem of 946 (emmaatlls/git_repository_emma), a genome-scale metabolic model of an organism or community that the file does not name: 142 reactions and 172 genes.
The model file names no subsystems; reactions are grouped by the subsystem or pathway that their identifiers have in BiGG, VMH, KEGG or MetaCyc, so a group may be only a fragment of its pathway.

1. 2-dehydro-3-deoxy-D-arabinonate Aldolase
   2-dehydro-3-deoxy-D-arabinonate ⇌ Glycolaldehyde + Pyruvate  (cytosol)
   Genes: DJGOON_00689 or DJGOON_01711

2. 2-dehydro-3-deoxy-6-phosphogalactonate aldolase, EC 4.1.2.21, 4.1.2.55
   2-Dehydro-3-deoxy-D-galactonate 6-phosphate ⇌ Glyceraldehyde 3-phosphate + Pyruvate  (cytosol)
   Genes: DJGOON_05488

3. Glyceraldehyde-3-phosphate phosphatase
   Glyceraldehyde 3-phosphate + H2O → D-Glyceraldehyde + Phosphate  (cytosol)
   Genes: DJGOON_05845

4. Alcohol dehydrogenase (glycerol), EC 1.1.1.21, 1.1.1.72
   D-Glyceraldehyde + H+ + NADH ⇌ Glycerol + NAD+  (cytosol)
   Genes: DJGOON_00147 or DJGOON_00343 or DJGOON_00453 or DJGOON_00750 or DJGOON_03407 or DJGOON_03436 or DJGOON_04564

5. Glycerol kinase, EC 2.7.1.30
   ATP + Glycerol → ADP + Glycerol 3-phosphate + H+  (cytosol)
   Genes: DJGOON_05193

6. Glycerol-3-phosphate dehydrogenase (NADP), EC 1.1.1.94
   Glycerol 3-phosphate + NADP+ ⇌ Dihydroxyacetone phosphate + H+ + NADPH  (cytosol)
   Genes: DJGOON_05902

7. Alkaline phosphatase, EC 3.1.3.1, 3.1.3.2
   Dihydroxyacetone phosphate + H2O → Dihydroxyacetone + Phosphate  (cytosol)
   Genes: DJGOON_05593 or DJGOON_05797

8. Dihydroxyacetone phosphotransferase, EC 2.7.1.121
   Dihydroxyacetone + Phosphoenolpyruvate → Dihydroxyacetone phosphate + Pyruvate  (cytosol)
   Genes: DJGOON_01382 or DJGOON_01383 or (DJGOON_01382 and DJGOON_01383)

9. L-fuculose 1-phosphate aldolase, EC 4.1.2.17
   L-Fuculose 1-phosphate ⇌ Dihydroxyacetone phosphate + L-Lactaldehyde  (cytosol)
   Genes: DJGOON_00056 or DJGOON_01633 or DJGOON_03856 or DJGOON_05661

10. Tagatose-bisphosphate aldolase, EC 4.1.2.40
   D-Tagatose 1,6-biphosphate ⇌ Dihydroxyacetone phosphate + Glyceraldehyde 3-phosphate  (cytosol)

11. Lactaldehyde dehydrogenase, EC 1.2.1.22
   H2O + L-Lactaldehyde + NAD+ → 2 H+ + L-Lactate + NADH  (cytosol)
   Genes: DJGOON_00453 or DJGOON_00802 or DJGOON_03436 or DJGOON_04130

12. Lacaldehyde reductase (S-propane-1,2-diol forming), EC 1.1.1.77
   H+ + L-Lactaldehyde + NADH ⇌ (S)-Propane-1,2-diol + NAD+  (cytosol)
   Genes: DJGOON_00075 or DJGOON_00147 or DJGOON_00750 or DJGOON_00804 or DJGOON_03407

13. Methylisocitrate lyase, EC 4.1.3.30
   Methylisocitrate ⇌ Pyruvate + Succinate  (cytosol)
   Genes: DJGOON_02515

14. 2hh24dd hydratase
   2-Hydroxyhepta-2-4-dienedioate + H2O → 2,4-Dihydroxyhept-2-enedioate  (cytosol)
   Genes: DJGOON_02047

15. 2,4-dihydroxyhept-2-ene-1,7-dioic acid aldolase, EC 4.1.2.52
   2,4-Dihydroxyhept-2-enedioate → Pyruvate + Succinic semialdehyde  (cytosol)
   Genes: DJGOON_02046 or DJGOON_03729 or (DJGOON_02046 and DJGOON_03729)

16. Arabinose-5-phosphate isomerase, EC 5.3.1.13
   D-Ribulose 5-phosphate ⇌ D-Arabinose 5-phosphate  (cytosol)
   Genes: DJGOON_01784 or DJGOON_02424

17. N-acetylmuramate 6-phosphate hydrolase, EC 4.2.1.126
   N-acetylmuramate 6-phosphate + H2O → N-Acetyl-D-glucosamine 6-phosphate + D-Lactate  (cytosol)

18. N-acetylglucosamine-6-phosphate deacetylase, EC 3.5.1.25
   N-Acetyl-D-glucosamine 6-phosphate + H2O → Acetate + D-Glucosamine 6-phosphate  (cytosol)

19. N-acetylmannosamine 6-phosphate epimerase, EC 5.1.3.9
   N-Acetyl-D-mannosamine 6-phosphate ⇌ N-Acetyl-D-glucosamine 6-phosphate  (cytosol)

20. Adenosine hydrolase, EC 3.2.2.1, 3.2.2.7, 3.2.2.8
   Adenosine + H2O → Adenine + D-Ribose  (cytosol)
   Genes: DJGOON_02540

21. Ribokinase, EC 2.7.1.15
   ATP + D-Ribose → ADP + H+ + Alpha-D-Ribose 5-phosphate  (cytosol)
   Genes: DJGOON_00953 or DJGOON_06400

22. Phosphopentomutase, EC 5.4.2.2, 5.4.2.7
   Alpha-D-Ribose 1-phosphate ⇌ Alpha-D-Ribose 5-phosphate  (cytosol)
   Genes: DJGOON_05522

23. Ribose 5-phosphate phosphatase
   H2O + Alpha-D-Ribose 5-phosphate → Phosphate + D-Ribose  (cytosol)
   Genes: DJGOON_05593

24. Alcohol dehydrogenase (methanol), EC 1.1.1.244
   Methanol + NAD+ ⇌ Formaldehyde + H+ + NADH  (cytosol)
   Genes: DJGOON_00165 or DJGOON_00750 or DJGOON_03407 or DJGOON_04564

25. Alcohol dehydrogenase (butanol), EC 1.1.1.-
   Butanol + NAD+ ⇌ Butanal + H+ + NADH  (cytosol)
   Genes: DJGOON_04564

26. Aldehyde dehydrogenase (butanal, NAD)
   Butanal + H2O + NAD+ → Butyrate (n-C4:0) + 2 H+ + NADH  (cytosol)
   Genes: DJGOON_00802

27. Acetyl-CoA:butyrate-CoA transferase, EC 2.8.3.8
   Acetyl-CoA + Butyrate (n-C4:0) → Acetate + Butanoyl-CoA  (cytosol)
   Genes: DJGOON_06258

28. Aldehyde dehydrogenase (phenylacetaldehyde, NAD), EC 1.2.1.39, 1.2.1.5
   H2O + NAD+ + Phenylacetaldehyde ⇌ 2 H+ + NADH + Phenylacetic acid  (cytosol)
   Genes: DJGOON_00453 or DJGOON_04130

29. Phenylacetate-CoA ligase, EC 6.2.1.30
   ATP + CoA + Phenylacetic acid → AMP + Phenylacetyl-CoA + Diphosphate  (cytosol)
   Genes: DJGOON_02937

30. Ring 1,2-phenylacetyl-CoA epoxidase (NADPH)
   H+ + NADPH + O2 + Phenylacetyl-CoA → H2O + NADP+ + Ring 1,2-epoxyphenylacetyl-CoA  (cytosol)
   Genes: (DJGOON_02932 and DJGOON_02933 and DJGOON_02936) or (DJGOON_02932 and DJGOON_02934 and DJGOON_02935 and DJGOON_02936)

31. Ring 1,2-epoxyphenylacetyl-CoA isomerase (oxepin-CoA forming)
   Ring 1,2-epoxyphenylacetyl-CoA ⇌ 2-oxepin-2(3H)-ylideneacetyl-CoA  (cytosol)
   Genes: DJGOON_02939

32. Oxepin-CoA hydrolase/ 3-oxo-5,6-dehydrosuberyl-CoA semialdehyde dehydrogenase (NADP+)
   2-oxepin-2(3H)-ylideneacetyl-CoA + 2 H2O + NADP+ → 3-oxo-5,6-dehydrosuberyl-CoA + 2 H+ + NADPH  (cytosol)
   Genes: DJGOON_01877 or DJGOON_02927

33. 3-oxo-5,6-dehydrosuberyl-CoA thiolase, EC 2.3.1.223
   3-oxo-5,6-dehydrosuberyl-CoA + CoA → 2,3-dehydroadipyl-CoA + Acetyl-CoA  (cytosol)
   Genes: DJGOON_02939 and DJGOON_06256

34. 2,3-dehydroadipyl-CoA hydratase, EC 4.2.1.17
   2,3-dehydroadipyl-CoA + H2O ⇌ (3S)-3-Hydroxyadipyl-CoA  (cytosol)
   Genes: DJGOON_02548

35. Acetyl-CoA:hexanoate-CoA transferase, EC 2.8.3.8
   Acetyl-CoA + Hexanoate (n-C6:0) → Acetate + Hexanoyl-CoA (n-C6:0CoA)  (cytosol)
   Genes: DJGOON_06258

36. Phenylacetyl-CoA thioesterase
   H2O + Phenylacetyl-CoA → CoA + H+ + Phenylacetic acid  (cytosol)
   Genes: DJGOON_02938

37. Aldehyde dehydrogenase (propanal, NADP)
   H2O + NADP+ + Propanal → 2 H+ + NADPH + Propionate (n-C3:0)  (cytosol)
   Genes: DJGOON_00453

38. Acetate-CoA ligase (ADP-forming), EC 6.2.1.13
   ATP + CoA + Propionate (n-C3:0) → ADP + Phosphate + Propanoyl-CoA  (cytosol)
   Genes: DJGOON_00622 or DJGOON_01107 or DJGOON_03997

39. Propanoyl-CoA:NADP+ 2-oxidoreductase, EC 1.3.1.-, 1.3.1.84
   NADP+ + Propanoyl-CoA ⇌ H+ + NADPH + Propenoyl-CoA  (cytosol)
   Genes: DJGOON_00058

40. Phosphate acetyltransferase, EC 2.3.1.222, 2.3.1.8
   Phosphate + Propanoyl-CoA → CoA + Propanoyl phosphate  (cytosol)
   Genes: DJGOON_01078

41. Propionate kinase, EC 2.7.2.15
   ADP + Propanoyl phosphate ⇌ ATP + Propionate (n-C3:0)  (cytosol)
   Genes: DJGOON_02685 or DJGOON_05617

42. Allantoate amidohydrolase, EC 3.5.3.9
   Allantoate + 2 H2O + 2 H+ → CO2 + 2 Ammonium + (-)-Ureidoglycolate  (cytosol)
   Genes: DJGOON_03290 or DJGOON_05720

43. Altronate hydrolase, EC 4.2.1.7
   D-Altronate → 2-Dehydro-3-deoxy-D-gluconate + H2O  (cytosol)
   Genes: DJGOON_02495 or DJGOON_05612 or DJGOON_05613

44. 2-dehydro-3-deoxygluconokinase, EC 2.7.1.178, 2.7.1.45
   2-Dehydro-3-deoxy-D-gluconate + ATP → 2-Dehydro-3-deoxy-D-gluconate 6-phosphate + ADP + H+  (cytosol)
   Genes: DJGOON_05208

45. N-acetyl-D-mannosamine kinase, EC 2.7.1.60
   N-Acetyl-D-mannosamine + ATP → N-Acetyl-D-mannosamine 6-phosphate + ADP + H+  (cytosol)
   Genes: DJGOON_01509 or DJGOON_02680

46. L-arabinose isomerase, EC 5.3.1.4, 5.3.1.5
   L-Arabinose ⇌ L-Ribulose  (cytosol)

47. L-ribulokinase (L-ribulose), EC 2.7.1.16
   ATP + L-Ribulose → ADP + H+ + L-Ribulose 5-phosphate  (cytosol)
   Genes: DJGOON_02147

48. L-ribulose-phosphate 4-epimerase, EC 5.1.3.4
   L-Ribulose 5-phosphate ⇌ D-Xylulose 5-phosphate  (cytosol)
   Genes: DJGOON_05489

49. L-ascorbate 6-phosphate lactonase, EC 3.1.1.-
   L-ascorbate-6-phosphate + H2O → 3-keto-L-gulonate-6-phosphate + H+  (cytosol)

50. 3-keto-L-gulonate 6-phosphate decarboxylase, EC 4.1.1.85
   3-keto-L-gulonate-6-phosphate + H+ → CO2 + L-Xylulose 5-phosphate  (cytosol)

51. L-xylulose 5-phosphate 3-epimerase, EC 5.-.-.-, 5.1.3.22
   L-Xylulose 5-phosphate → L-Ribulose 5-phosphate  (cytosol)

52. 3,5-cyclic-nucleotide phosphodiesterase
   Cyclic diguanosine monophosphate + H2O → 5-Phosphoguanylyl(3->5)guanosine + H+  (cytosol)
   Genes: DJGOON_00108 or DJGOON_00345 or DJGOON_00775 or DJGOON_01190 or DJGOON_02433 or DJGOON_03743 or DJGOON_03745 or DJGOON_04688 or DJGOON_05379 or DJGOON_05958 or DJGOON_06042

53. Cinnamate dioxygenase, EC 1.14.12.19
   Trans-Cinnamate + H+ + NADH + O2 → Cis-3-(3-carboxyethenyl)-3,5-cyclohexadiene-1,2-diol + NAD+  (cytosol)
   Genes: (DJGOON_01086 and DJGOON_01087 and DJGOON_03195) or (DJGOON_01086 and DJGOON_01087 and DJGOON_03195 and DJGOON_03196)

54. 2,3-dihydroxycinnamate dehydrogenase, EC 1.3.1.87
   Cis-3-(3-carboxyethenyl)-3,5-cyclohexadiene-1,2-diol + NAD+ → 2,3-dihydroxicinnamic acid + H+ + NADH  (cytosol)

55. 2,3-dihydroxycinnamate 1,2-dioxygenase, EC 1.13.11.16
   2,3-dihydroxicinnamic acid + O2 → H+ + 2-hydroxy-6-ketononatrienedioate  (cytosol)

56. 2-hydroxy-6-ketononotrienedioate hydrolase, EC 3.7.1.14
   H2O + 2-hydroxy-6-ketononatrienedioate → Fumarate + H+ + 2-Oxopent-4-enoate  (cytosol)
   Genes: DJGOON_00096

57. 2-oxopent-4-enoate hydratase, EC 4.2.1.80
   H2O + 2-Oxopent-4-enoate → 4-Hydroxy-2-oxopentanoate  (cytosol)
   Genes: DJGOON_02047 or DJGOON_04609

58. 4-hydroxy-2-oxopentanoate aldolase, EC 4.1.2.n4, 4.1.3.39
   4-Hydroxy-2-oxopentanoate → Acetaldehyde + Pyruvate  (cytosol)

59. Aldehyde dehydrogenase (acetaldehyde, NAD), EC 1.2.1.3, 1.2.1.5
   Acetaldehyde + H2O + NAD+ → Acetate + 2 H+ + NADH  (cytosol)
   Genes: DJGOON_00453 or DJGOON_00728 or DJGOON_00802 or DJGOON_03436 or DJGOON_03918 or DJGOON_04130 or DJGOON_04866

60. Aldehyde dehydrogenase (acetaldehyde, NADP), EC 1.2.1.-, 1.2.1.4, 1.2.1.5
   Acetaldehyde + H2O + NADP+ → Acetate + 2 H+ + NADPH  (cytosol)
   Genes: DJGOON_00453 or DJGOON_00728 or DJGOON_02908 or DJGOON_03199 or DJGOON_04130 or DJGOON_04866

61. Cytidine hydrolase, EC 3.2.2.3, 3.2.2.8
   Cytidine + H2O → Cytosine + D-Ribose  (cytosol)
   Genes: DJGOON_01940 or DJGOON_02540

62. 2,3-diaminopropionate amonnia lyase, EC 4.3.1.15
   2,3-diaminopropionate + H2O + H+ → 2 Ammonium + Pyruvate  (cytosol)
   Genes: DJGOON_00046

63. Diacetylchitobiose-6-phosphate hydrolase
   Diacetylchitobiose-6-phosphate + H2O → N-Acetyl-D-glucosamine 6-phosphate + N-Acetyl-D-glucosamine  (cytosol)

64. D(-)-tartrate dehydratase, EC 4.2.1.81
   D-tartrate → H2O + Oxaloacetate  (cytosol)
   Genes: DJGOON_05899

65. D-fructose 1-phosphate phosphatase
   D-Fructose 1-phosphate + H2O → D-Fructose + Phosphate  (cytosol)
   Genes: DJGOON_05593

66. Hexokinase (D-fructose:ATP), EC 2.7.1.1, 2.7.1.4
   ATP + D-Fructose → ADP + D-Fructose 6-phosphate + H+  (cytosol)
   Genes: DJGOON_02816

67. D-fructose 6-phosphate phosphatase
   D-Fructose 6-phosphate + H2O → D-Fructose + Phosphate  (cytosol)
   Genes: DJGOON_05593

68. Mannitol-1-phosphate 5-dehydrogenase, EC 1.1.1.17
   D-Mannitol 1-phosphate + NAD+ ⇌ D-Fructose 6-phosphate + H+ + NADH  (cytosol)

69. Mannose-6-phosphate isomerase, EC 5.3.1.8
   D-Mannose 6-phosphate ⇌ D-Fructose 6-phosphate  (cytosol)
   Genes: DJGOON_02420 or DJGOON_04992

70. Sorbitol-6-phosphate dehydrogenase, EC 1.1.1.140
   NAD+ + D-Sorbitol 6-phosphate ⇌ D-Fructose 6-phosphate + H+ + NADH  (cytosol)
   Genes: DJGOON_01094

71. Beta-fructofuranosidase, EC 3.2.1.26
   H2O + Sucrose 6-phosphate → D-Fructose + D-Glucose 6-phosphate  (cytosol)

72. Phosphoglucomutase, EC 5.4.2.2, 5.4.2.5, 5.4.2.8
   D-Glucose 1-phosphate ⇌ D-Glucose 6-phosphate  (cytosol)
   Genes: DJGOON_04644 or DJGOON_05522 or DJGOON_05593

73. Alpha,alpha-trehalose-phosphate synthase (UDP-forming), EC 2.4.1.15
   D-Glucose 6-phosphate + UDPglucose → H+ + Alpha,alpha'-Trehalose 6-phosphate + UDP  (cytosol)
   Genes: DJGOON_02683

74. Trehalose-6-phosphate hydrolase, EC 3.2.1.122, 3.2.1.93
   H2O + Alpha,alpha'-Trehalose 6-phosphate → D-Glucose 6-phosphate + D-Glucose  (cytosol)
   Genes: DJGOON_00268 or DJGOON_03747

75. Trehalose-phosphatase, EC 3.1.3.12
   H2O + Alpha,alpha'-Trehalose 6-phosphate → Phosphate + Trehalose  (cytosol)
   Genes: DJGOON_02685

76. Maltose trehalose isomerase, EC 5.4.99.16
   Trehalose ⇌ Maltose  (cytosol)
   Genes: DJGOON_03746 or DJGOON_03757

77. Glycerol-2-phosphate phosphatase, EC 3.1.3.19
   Glycerol 2-phosphate + H2O → Glycerol + Phosphate  (cytosol)
   Genes: DJGOON_05366

78. Galactarate dehydratase, EC 4.2.1.42
   D-Galactarate → 5-Dehydro-4-deoxy-D-glucarate + H2O  (cytosol)
   Genes: DJGOON_00181 or DJGOON_03425

79. Galactonate dehydratase, EC 4.2.1.140, 4.2.1.6
   D-Galactonate → 2-Dehydro-3-deoxy-D-galactonate + H2O  (cytosol)
   Genes: DJGOON_04581

80. 2-dehydro-3-deoxygalactonokinase, EC 2.7.1.178, 2.7.1.58
   2-Dehydro-3-deoxy-D-galactonate + ATP → 2-Dehydro-3-deoxy-D-galactonate 6-phosphate + ADP + H+  (cytosol)
   Genes: DJGOON_00687

81. Glucarate dehydratase, EC 4.2.1.40
   D-Glucarate → 5-Dehydro-4-deoxy-D-glucarate + H2O  (cytosol)
   Genes: DJGOON_03435

82. Galactitol-1-phosphate dehydrogenase, EC 1.1.1.251
   Galactitol 1-phosphate + NAD+ ⇌ H+ + NADH + D-Tagatose 6-phosphate  (cytosol)
   Genes: DJGOON_03938

83. Phosphogluconate phosphatase
   6-Phospho-D-gluconate + H2O → D-Gluconate + Phosphate  (cytosol)
   Genes: DJGOON_05593 or DJGOON_06489

84. 5-keto-D-gluconate 5-reductase
   D-Gluconate + NAD+ ⇌ 5-Dehydro-D-gluconate + H+ + NADH  (cytosol)
   Genes: DJGOON_02926 or DJGOON_05127

85. 5-dehydro-D-gluconate reductase, EC 1.1.1.69
   5-Dehydro-D-gluconate + H+ + NADPH → D-Gluconate + NADP+  (cytosol)
   Genes: DJGOON_05127 or DJGOON_06108

86. L-idonate 5-dehydrogenase, EC 1.1.1.264, 1.1.1.366
   5-Dehydro-D-gluconate + H+ + NADH ⇌ L-Idonate + NAD+  (cytosol)
   Genes: DJGOON_05129

87. L-indonate 5-dehydrogenase (NADP), EC 1.1.1.264
   5-Dehydro-D-gluconate + H+ + NADPH → L-Idonate + NADP+  (cytosol)
   Genes: DJGOON_05129

88. Glucuronate isomerase (D-glucuronate), EC 5.3.1.12
   D-Glucuronate ⇌ D-Fructuronate  (cytosol)

89. Mannonate oxidoreductase, EC 1.1.1.57
   D-Mannonate + NAD+ ⇌ D-Fructuronate + H+ + NADH  (cytosol)
   Genes: DJGOON_04582

90. Glucuronate isomerase (D-galacturonate), EC 5.3.1.12
   D-Galacturonate ⇌ D-Tagaturonate  (cytosol)

91. Tagaturonate reductase, EC 1.1.1.58
   D-Altronate + NAD+ ⇌ H+ + NADH + D-Tagaturonate  (cytosol)

92. 3-phosphohydroxypyruvate phosphatase
   3-Phosphohydroxypyruvate + H2O → Hydroxypyruvate + Phosphate  (cytosol)
   Genes: DJGOON_03179

93. Hydroxypyruvate isomerase, EC 5.3.1.22
   Hydroxypyruvate ⇌ 2-Hydroxy-3-oxopropanoate  (cytosol)
   Genes: DJGOON_05753

94. Tartronate semialdehyde reductase, EC 1.1.1.60
   2-Hydroxy-3-oxopropanoate + H+ + NADH ⇌ (R)-Glycerate + NAD+  (cytosol)
   Genes: DJGOON_01636 or DJGOON_05126 or DJGOON_05754

95. Hydroxypyruvate reductase (NADH), EC 1.1.1.26, 1.1.1.29, 1.1.1.81
   H+ + Hydroxypyruvate + NADH → (R)-Glycerate + NAD+  (cytosol)
   Genes: DJGOON_00351 or DJGOON_02532 or DJGOON_04354 or DJGOON_05614 or DJGOON_06479

96. Hydroxypyruvate reductase (NADPH), EC 1.1.1.79, 1.1.1.81
   H+ + Hydroxypyruvate + NADPH → (R)-Glycerate + NADP+  (cytosol)
   Genes: DJGOON_05614 or DJGOON_05713 or DJGOON_06479

97. Ketoinositol reductase
   2-Inosose + H+ + NADPH → Myo-Inositol + NADP+  (cytosol)
   Genes: DJGOON_03638 or DJGOON_04106

98. B-galactosidase, EC 3.2.1.108, 3.2.1.23
   H2O + Lactose → D-Galactose + D-Glucose  (periplasm)
   Genes: DJGOON_00263 or DJGOON_04837

99. Malate decarboxylating oxidoreductase (decarboxylating), EC 1.1.1.83
   D-Malate + NAD+ → CO2 + NADH + Pyruvate  (cytosol)
   Genes: DJGOON_00395 or DJGOON_02726

100. 3-Methylbutanoyl-CoA:(acceptor) 2,3-oxidoreductase, EC 1.3.8.4, 1.3.8.7, 1.3.99.10
   FAD + Isovaleryl-CoA ⇌ 3-Methylbut-2-enoyl-CoA + FADH2  (cytosol)
   Genes: DJGOON_06486

101. 2-methylcitrate dehydratase, EC 4.2.1.79
   2-Methylcitrate → Cis-2-Methylaconitate + H2O  (cytosol)
   Genes: DJGOON_03013

102. 2-methylisocitrate dehydratase, EC 4.2.1.99
   Cis-2-Methylaconitate + H2O ⇌ Methylisocitrate  (cytosol)
   Genes: DJGOON_03138 or DJGOON_03142

103. Maltodextrin glucosidase (maltoheptaose), EC 3.2.1.20
   H2O + Maltoheptaose → D-Glucose + Maltohexaose  (cytosol)
   Genes: DJGOON_03747

104. Maltodextrin glucosidase (maltohexaose), EC 3.2.1.20
   H2O + Maltohexaose → D-Glucose + Maltopentaose  (cytosol)
   Genes: DJGOON_03747

105. Maltodextrin glucosidase (maltopentaose), EC 3.2.1.20, 3.2.1.74
   H2O + Maltopentaose → D-Glucose + Maltotetraose  (cytosol)
   Genes: DJGOON_03747

106. Maltodextrin glucosidase (maltotetraose)
   H2O + Maltotetraose → D-Glucose + Maltotriose  (cytosol)
   Genes: DJGOON_03747

107. Maltodextrin glucosidase (maltotriose), EC 3.2.1.20
   H2O + Maltotriose → D-Glucose + Maltose  (cytosol)
   Genes: DJGOON_03747

108. Maltooligosyltrehalose synthase (maltotetraose)
   Maltotetraose → Maltosyltrehalose  (cytosol)
   Genes: DJGOON_03761

109. Maltooligosyltrehalose trehalohydrolase (maltosyltrehalose)
   H2O + Maltosyltrehalose → Maltose + Trehalose  (cytosol)
   Genes: DJGOON_03760

110. Maltooligosyltrehalose synthase (maltopentaose)
   Maltopentaose → Maltotriosyltrehalose  (cytosol)
   Genes: DJGOON_03761

111. Maltooligosyltrehalose trehalohydrolase (maltotriosyltrehalose)
   H2O + Maltotriosyltrehalose → Maltotriose + Trehalose  (cytosol)

112. Maltooligosyltrehalose synthase (maltohexaose)
   Maltohexaose → Maltotetraosyltrehalose  (cytosol)
   Genes: DJGOON_03761

113. Maltooligosyltrehalose trehalohydrolase (maltotetraosyltrehalose)
   H2O + Maltotetraosyltrehalose → Maltotetraose + Trehalose  (cytosol)

114. Methylmalonyl-CoA mutase
   Succinyl-CoA → (S)-Methylmalonyl-CoA  (cytosol)
   Genes: DJGOON_03953

115. Methylmalonyl-CoA epimerase, EC 5.1.99.1
   (R)-Methylmalonyl-CoA ⇌ (S)-Methylmalonyl-CoA  (cytosol)
   Genes: DJGOON_00732 or DJGOON_03725

116. Methylmalonyl-CoA mutase, EC 5.4.99.2
   Succinyl-CoA → (R)-Methylmalonyl-CoA  (cytosol)
   Genes: DJGOON_03953

117. D-mannonate hydrolyase, EC 4.2.1.8
   D-Mannonate → 2-Dehydro-3-deoxy-D-gluconate + H2O  (cytosol)

118. Maltooligosyltrehalose synthase (maltoheptaose)
   Maltoheptaose → Maltopentaosyltrehalose  (cytosol)
   Genes: DJGOON_03761

119. Maltooligosyltrehalose trehalohydrolase (maltopentaosyltrehalose)
   H2O + Maltopentaosyltrehalose → Maltopentaose + Trehalose  (cytosol)

120. Phosphoglycolate phosphatase, EC 3.1.3.18
   2-Phosphoglycolate + H2O → Glycolate + Phosphate  (cytosol)
   Genes: DJGOON_01169 or DJGOON_02379 or DJGOON_03082 or DJGOON_03327 or DJGOON_04729 or DJGOON_05845

121. Glycolate oxidase
   Glycolate + Ubiquinone-8 → Glyoxylate + Ubiquinol-8  (cytosol)
   Genes: DJGOON_02029 and DJGOON_02030 and DJGOON_02031

122. Glycine transaminase, EC 2.6.1.4, 2.6.1.44
   L-Glutamate + Glyoxylate → 2-Oxoglutarate + Glycine  (cytosol)
   Genes: DJGOON_04607

123. Taurine dioxygenase, EC 1.14.11.17
   2-Oxoglutarate + O2 + Taurine → Aminoacetaldehyde + CO2 + H+ + Sulfite + Succinate  (cytosol)
   Genes: DJGOON_02676

124. Glycolate oxidase
   Glycolate + Menaquinone 8 → Glyoxylate + Menaquinol 8  (cytosol)
   Genes: DJGOON_04605 or (DJGOON_02029 and DJGOON_02030 and DJGOON_02031)

125. Glycolate oxidase
   2-Demethylmenaquinone 8 + Glycolate → 2-Demethylmenaquinol 8 + Glyoxylate  (cytosol)
   Genes: DJGOON_02029 and DJGOON_02030 and DJGOON_02031

126. Phosphomannomutase, EC 5.4.2.8
   D-Mannose 1-phosphate ⇌ D-Mannose 6-phosphate  (cytosol)
   Genes: DJGOON_05522

127. Mannose 6-phosphate phosphatase
   H2O + D-Mannose 6-phosphate → D-Mannose + Phosphate  (cytosol)
   Genes: DJGOON_05845

128. Phosphopentomutase 2 (deoxyribose), EC 5.4.2.7
   2-Deoxy-D-ribose 1-phosphate ⇌ 2-Deoxy-D-ribose 5-phosphate  (cytosol)

129. Deoxyribose-phosphate aldolase, EC 4.1.2.4
   2-Deoxy-D-ribose 5-phosphate → Acetaldehyde + Glyceraldehyde 3-phosphate  (cytosol)
   Genes: DJGOON_00956

130. Sucrose hydrolyzing enzyme, EC 2.4.1.10, 2.4.1.4, 2.4.1.9, 3.2.1.10, 3.2.1.20, 3.2.1.26, 3.2.1.48
   H2O + Sucrose → D-Fructose + D-Glucose  (cytosol)
   Genes: DJGOON_03747

131. Tricarballylate oxidase
   Ubiquinone-8 + Tricarballylate → Cis-Aconitate + Ubiquinol-8  (cytosol)
   Genes: DJGOON_04834 and DJGOON_04835

132. UDPglucose 4-epimerase, EC 5.1.3.2
   UDPglucose ⇌ UDPgalactose  (cytosol)
   Genes: DJGOON_01224 or DJGOON_01635 or DJGOON_02488 or DJGOON_05731

133. Uridine hydrolase, EC 3.2.2.3
   H2O + Uridine → D-Ribose + Uracil  (cytosol)
   Genes: DJGOON_01940 or DJGOON_02540

134. Acyl-CoA dehydrogenase (pentanoyl-CoA)
   FAD + Pentanoyl-CoA ⇌ FADH2 + Pent-2-enoyl-CoA  (cytosol)
   Genes: DJGOON_00890 or DJGOON_02549 or DJGOON_02550 or DJGOON_03014 or DJGOON_03139 or DJGOON_04623 or DJGOON_06492

135. Xylulokinase, EC 2.7.1.17
   ATP + D-Xylulose → ADP + H+ + D-Xylulose 5-phosphate  (cytosol)
   Genes: DJGOON_00814 or DJGOON_02818

136. L-xylulokinase, EC 2.7.1.53
   ATP + L-Xylulose → ADP + H+ + L-Xylulose 5-phosphate  (cytosol)
   Genes: DJGOON_02181

137. Formyl-CoA Transferase, EC 2.8.3.16
   Formyl-CoA(4-) + Oxalate ⇌ Formate + Oxalyl-CoA  (cytosol)
   Genes: DJGOON_06309

138. Oxalyl-CoA decarboxylase, EC 4.1.1.8
   H+ + Oxalyl-CoA → CO2 + Formyl-CoA(4-)  (cytosol)
   Genes: DJGOON_06310

139. Gamma-glutamyl-gamma aminobutyric acid dehydrogenase, EC 1.2.1.-
   Gamma-glutamyl-gamma-butyraldehyde + H2O + NADP+ ⇌ Gamma-glutamyl-gamma aminobutyric acid + 2 H+ + NADPH  (cytosol)
   Genes: DJGOON_00802

140. Gamma-glutamyl-gamma-aminobutyric acid hydrolase, EC 3.5.1.94
   Gamma-glutamyl-gamma aminobutyric acid + H2O → 4-Aminobutanoate + L-Glutamate  (cytosol)
   Genes: DJGOON_01697

141. Gamma glutamyl putrescine synthase, EC 6.3.1.11
   ATP + L-Glutamate + Putrescine → ADP + Gamma-glutamyl-putrescine + H+ + Phosphate  (cytosol)

142. Gamma glutamyl putrescine oxidase
   Gamma-glutamyl-putrescine + H2O + O2 → Gamma-glutamyl-gamma-butyraldehyde + Hydrogen peroxide + Ammonium  (cytosol)
   Genes: DJGOON_03788

Subsystem: Alternate Carbon Metabolism